Purine and Pyrimidine Biosynthesis in Escherichia coli str. K-12 substr. MG1655
Subsystem of NAcetModel (HelgeMonsson/MasterThesis), a genome-scale metabolic model of Escherichia coli str. K-12 substr. MG1655. It holds 29 reactions and 25 genes.
The model file names no subsystems; reactions are grouped by the subsystem or pathway that their identifiers have in BiGG, VMH, KEGG or MetaCyc, so a group may be only a fragment of its pathway.

- 5-amino-1-(5-phospho-D-ribosyl)imidazole-4-carboxylate ⇌ 5-phosphoribosyl-5-carboxyaminoimidazole in the cytosol. Phosphoribosylaminoimidazole carboxylase (mutase rxn) (EC 5.4.99.18), encoded by purE [b0523].
- L-Aspartate + Carbamoyl phosphate → N-Carbamoyl-L-aspartate + H+ + Phosphate in the cytosol. Aspartate carbamoyltransferase (EC 2.1.3.2), encoded by (pyrI [b4244] and pyrB [b4245]) or pyrB [b4245].
- (S)-Dihydroorotate + H2O ⇌ N-Carbamoyl-L-aspartate + H+ in the cytosol. Dihydroorotase (EC 3.5.2.3), encoded by pyrC [b1062].
- ATP + L-Glutamine + H2O + UTP → ADP + CTP + L-Glutamate + 2 H+ + Phosphate in the cytosol. CTP synthase (glutamine) (EC 6.3.4.2), encoded by pyrG [b2780].
- (S)-Dihydroorotate + Ubiquinone-8 → Orotate + Ubiquinol-8 in the cytosol. Dihydoorotic acid dehydrogenase (quinone8), encoded by pyrD [b0945].
- Orotidine 5'-phosphate + Diphosphate ⇌ Orotate + 5-Phospho-alpha-D-ribose 1-diphosphate in the cytosol. Orotate phosphoribosyltransferase (EC 2.4.2.10), encoded by pyrE [b3642].
- L-Glutamine + H2O + 5-Phospho-alpha-D-ribose 1-diphosphate → L-Glutamate + Diphosphate + 5-Phospho-beta-D-ribosylamine in the cytosol. Glutamine phosphoribosyldiphosphate amidotransferase (EC 2.4.2.14), encoded by purF [b2312].
- ATP + Glycine + 5-Phospho-beta-D-ribosylamine ⇌ ADP + N1-(5-Phospho-D-ribosyl)glycinamide + H+ + Phosphate in the cytosol. Phosphoribosylglycinamide synthase (EC 6.3.4.13), encoded by purD [b4005].
- 10-Formyltetrahydrofolate + N1-(5-Phospho-D-ribosyl)glycinamide ⇌ N2-Formyl-N1-(5-phospho-D-ribosyl)glycinamide + H+ + 5,6,7,8-Tetrahydrofolate in the cytosol. Phosphoribosylglycinamide formyltransferase (EC 2.1.2.2), encoded by purN [b2500].
- ATP + N2-Formyl-N1-(5-phospho-D-ribosyl)glycinamide + L-Glutamine + H2O → ADP + 2-(Formamido)-N1-(5-phospho-D-ribosyl)acetamidine + L-Glutamate + H+ + Phosphate in the cytosol. Phosphoribosylformylglycinamidine synthase (EC 6.3.5.3), encoded by purL [b2557].
- ATP + 2-(Formamido)-N1-(5-phospho-D-ribosyl)acetamidine → ADP + 5-amino-1-(5-phospho-D-ribosyl)imidazole + 2 H+ + Phosphate in the cytosol. Phosphoribosylaminoimidazole synthase (EC 6.3.3.1), encoded by purM [b2499].
- 5-amino-1-(5-phospho-D-ribosyl)imidazole + ATP + Bicarbonate → 5-phosphoribosyl-5-carboxyaminoimidazole + ADP + H+ + Phosphate in the cytosol. Phosphoribosylaminoimidazole carboxylase (EC 6.3.4.18), encoded by purK [b0522].
- 10-Formyltetrahydrofolate + 5-Amino-1-(5-Phospho-D-ribosyl)imidazole-4-carboxamide ⇌ 5-Formamido-1-(5-phospho-D-ribosyl)imidazole-4-carboxamide + 5,6,7,8-Tetrahydrofolate in the cytosol. Phosphoribosylaminoimidazolecarboxamide formyltransferase (EC 2.1.2.3), encoded by purH [b4006].
- H2O + IMP ⇌ 5-Formamido-1-(5-phospho-D-ribosyl)imidazole-4-carboxamide in the cytosol. IMP cyclohydrolase (EC 2.1.2.3, 3.5.4.10), encoded by purH [b4006].
- ATP + Formate + N1-(5-Phospho-D-ribosyl)glycinamide → ADP + N2-Formyl-N1-(5-phospho-D-ribosyl)glycinamide + H+ + Phosphate in the cytosol. GAR transformylase-T (EC 2.1.2, 2.1.2.-), encoded by purT [b1849].
- (S)-Dihydroorotate + Menaquinone 8 → Menaquinol 8 + Orotate in the cytosol. Dihydroorotic acid (menaquinone-8), encoded by pyrD [b0945].
- H+ + Orotidine 5'-phosphate → CO2 + UMP in the cytosol. Orotidine-5'-phosphate decarboxylase (EC 4.1.1.23), encoded by pyrF [b1281].
- GMP-N-?-(N-?-acetyl lysine methyl ester) 5'-phosphoramidate + H2O → GMP + N-?-acetyl lysine methyl ester in the cytosol. Purine Nucleoside Phorphoramidase, encoded by hinT [b1103].
- GMP + 2 H+ + NADPH → IMP + NADP+ + Ammonium in the cytosol. GMP reductase (EC 1.7.1.7), encoded by guaC [b0104].
- L-Aspartate + GTP + IMP → N6-(1,2-Dicarboxyethyl)-AMP + GDP + 2 H+ + Phosphate in the cytosol. Adenylosuccinate synthase (EC 6.3.4.4), encoded by purA [b4177].
- N6-(1,2-Dicarboxyethyl)-AMP ⇌ AMP + Fumarate in the cytosol. Adenylsuccinate lyase (EC 4.3.2.2), encoded by purB [b1131].
- (S)-2-[5-Amino-1-(5-phospho-D-ribosyl)imidazole-4-carboxamido]succinate ⇌ 5-Amino-1-(5-Phospho-D-ribosyl)imidazole-4-carboxamide + Fumarate in the cytosol. Adenylosuccinate lyase (EC 4.3.2.2), encoded by purB [b1131].
- (S)-Dihydroorotate + Fumarate → Orotate + Succinate in the cytosol. Fumarate dependent DHORD (EC 1.3.98.1), no gene assigned.
- H2O + IMP + NAD+ → H+ + NADH + Xanthosine 5'-phosphate in the cytosol. IMP dehydrogenase (EC 1.1.1.205), encoded by guaB [b2508].
- ATP + Ammonium + Xanthosine 5'-phosphate → AMP + GMP + 2 H+ + Diphosphate in the cytosol. GMP synthase (EC 6.3.5.2), encoded by guaA [b2507].
- ATP + L-Glutamine + H2O + Xanthosine 5'-phosphate → AMP + L-Glutamate + GMP + 2 H+ + Diphosphate in the cytosol. GMP synthase (EC 6.3.5.2), encoded by guaA [b2507].
- 5-amino-1-(5-phospho-D-ribosyl)imidazole-4-carboxylate + L-Aspartate + ATP → (S)-2-[5-Amino-1-(5-phospho-D-ribosyl)imidazole-4-carboxamido]succinate + ADP + H+ + Phosphate in the cytosol. Phosphoribosylaminoimidazolesuccinocarboxamide synthase (EC 6.3.2.6), encoded by purC [b2476].
- ATP + Pseudouridine → ADP + H+ + Pseudouridine 5 phosphate in the cytosol. Pseudouridine kinase, encoded by psuK [b2166].
- Alpha-D-Ribose 5-phosphate + Uracil ⇌ H2O + Pseudouridine 5 phosphate in the cytosol. YUMP synthetase, encoded by psuG [b2165].